Pool reactions in Homo sapiens
Subsystem of blankName (saracardoso/Metabolic_Models), a genome-scale metabolic model of Homo sapiens. It holds 25 reactions and 19 genes.

1. MAR00010, EC 3.1.1.23
   1-acylglycerol-VLDL pool + H2O -> glycerol + fatty acid-VLDL pool  (cytosol)
   Genes: MGLL or ABHD12 or ABHD6
   KEGG R01351 Closed in the default model.

2. MAR00011
   0.5 fatty acid-chylomicron pool + 0.5 fatty acid-VLDL pool -> fatty acid-uptake pool  (extracellular) Closed in the default model.

3. MAR00012
   fatty acid-uptake pool -> 0.0001 (10Z)-heptadecenoic acid + 0.0001 (11Z,14Z)-eicosadienoic acid + 0.0001 (11Z,14Z,17Z)-eicosatrienoic acid + 0.0001 (13Z)-eicosenoic acid + 0.0001 (13Z)-octadecenoic acid + 0.0001 (13Z,16Z)-docosadienoic acid + 0.0001 (4Z,7Z,10Z,13Z,16Z)-DPA + 0.0001 (6Z,9Z)-octadecadienoic acid + 0.0001 (6Z,9Z,12Z,15Z,18Z)-TPA + 0.0001 (6Z,9Z,12Z,15Z,18Z,21Z)-THA + 0.0001 (7Z)-octadecenoic acid + 0.0001 (7Z)-tetradecenoic acid + 0.0001 (9E)-tetradecenoic acid + 0.0001 (9Z,12Z,15Z,18Z)-TTA + 0.0001 (9Z,12Z,15Z,18Z,21Z)-TPA + 0.0001 10,13,16,19-docosatetraenoic acid + 0.0001 10,13,16-docosatriynoic acid + 0.0001 12,15,18,21-tetracosatetraenoic acid + 0.0001 13,16,19-docosatrienoic acid + 0.0001 7-palmitoleic acid + 0.0001 8,11-eicosadienoic acid + 0.0001 9-eicosenoic acid + 0.0001 9-heptadecylenic acid + 0.0001 adrenic acid + 0.0082 arachidonate + 0.0001 behenic acid + 0.0001 cerotic acid + 0.0001 cis-cetoleic acid + 0.0001 cis-erucic acid + 0.0001 cis-gondoic acid + 0.0001 cis-vaccenic acid + 0.0041 DHA + 0.002 dihomo-gamma-linolenate + 0.0001 DPA + 0.0001 eicosanoate + 0.0001 elaidate + 0.001 EPA + 0.0001 gamma-linolenate + 0.0001 henicosanoic acid + 0.0001 lauric acid + 0.0001 lignocerate + 0.1535 linoleate + 0.0092 linolenate + 0.0001 margaric acid + 0.0001 mead acid + 0.0338 myristic acid + 0.0001 nervonic acid + 0.0001 nonadecylic acid + 0.3837 oleate + 0.0001 omega-3-arachidonic acid + 0.3015 palmitate + 0.0522 palmitolate + 0.0001 pentadecylic acid + 0.0001 physeteric acid + 0.046 stearate + 0.0001 stearidonic acid + 0.0001 tricosanoic acid + 0.0001 tridecylic acid + 0.0001 ximenic acid  (extracellular) Closed in the default model.

4. MAR00013, EC 3.1.1.34
   HDL -> 20 cholesterol + 160 cholesterol-ester pool + HDL remnant  (extracellular)
   Genes: LPL Closed in the default model.

5. MAR00014, EC 3.1.1.34
   LDL -> 680 cholesterol + 1515 cholesterol-ester pool + LDL remnant  (extracellular)
   Genes: LPL Closed in the default model.

6. MAR00477
   2 bile-PC pool + PC-LD pool + PE-LD pool -> phospholipids extracellular pool  (extracellular) Closed in the default model.

7. MAR01185
   4(R)-hydroxy-dodec-(6Z)-enoate + CoA -> (2E)-dodecenoyl-CoA + H+ + O2  (mitochondria)

8. MAR01227
   4(S)-hydroxy-dodec-(6Z)-enoate + CoA -> (2E)-dodecenoyl-CoA + H+ + O2  (mitochondria)

9. MAR05233
   HDL remnant -> 2 apoA1 + 30 H+ + 90 PC-LD pool + 25 PE-LD pool + 30 PS-LD pool + 75 SM pool  (lysosome) Closed in the default model.

10. MAR05234
   2 apoA1 + 20 cholesterol + 160 cholesterol-ester pool + 30 H+ + 90 PC-LD pool + 25 PE-LD pool + 30 PS-LD pool + 75 SM pool -> HDL  (endoplasmic reticulum)

11. MAR05238
   LDL remnant -> 25 2-lysolecithin pool + apoB100 + 110 CDP-diacylglycerol-LD-PI pool + 220 H+ + 425 PC-LD pool + 30 PE-LD pool + 160 SM pool  (lysosome)

12. MAR05239
   25 2-lysolecithin pool + apoB100 + 110 CDP-diacylglycerol-LD-PI pool + 680 cholesterol + 1515 cholesterol-ester pool + 220 H+ + 425 PC-LD pool + 30 PE-LD pool + 160 SM pool -> LDL  (endoplasmic reticulum) Closed in the default model.

13. MAR05243
   VLDL remnant -> 165 2-lysolecithin pool + apoB100 + 7 apoE + 500 cholesterol + 1645 cholesterol-ester pool + H+ + 2165 PC-LD pool + 185 PE-LD pool + PI pool + 755 SM pool  (lysosome)

14. cholesterol-ester pool formation and breakdown
   cholesterol-ester pool <-> 0.0004 cholesterol-ester-10,13,16,19-docosa + 0.0004 cholesterol-ester-10,13,16-docosa + 0.0004 cholesterol-ester-10-hepta + 0.0004 cholesterol-ester-11,14,17-eico + 0.0004 cholesterol-ester-11,14-eicosa + 0.0004 cholesterol-ester-11-docose + 0.0004 cholesterol-ester-11-eico + 0.0004 cholesterol-ester-12,15,18,21-tetracosa + 0.0004 cholesterol-ester-13,16,19-doco + 0.0004 cholesterol-ester-13,16-docosa + 0.0004 cholesterol-ester-13-docose + 0.0004 cholesterol-ester-13-eicose + 0.0004 cholesterol-ester-13-octade + 0.0004 cholesterol-ester-15-tetra + 0.0278 cholesterol-ester-4,7,10,13,16,19-doco + 0.0038 cholesterol-ester-4,7,10,13,16-docosa + 0.0116 cholesterol-ester-5,8,11,14,17-eico + 0.0004 cholesterol-ester-5,8,11-eico + 0.0004 cholesterol-ester-5-tetra + 0.0004 cholesterol-ester-6,9,12,15,18,21-tetra + 0.0004 cholesterol-ester-6,9,12,15,18-tetraco + 0.0025 cholesterol-ester-6,9,12,15-octa + 0.0004 cholesterol-ester-6,9-octa + 0.0059 cholesterol-ester-7,10,13,16,19-docosa + 0.0014 cholesterol-ester-7,10,13,16-docosa + 0.0004 cholesterol-ester-7-hexa + 0.0004 cholesterol-ester-7-octade + 0.0004 cholesterol-ester-7-tetrade + 0.0115 cholesterol-ester-8,11,14,17-eico + 0.0004 cholesterol-ester-8,11-eico + 0.0004 cholesterol-ester-9,12,15,18,21-tetra + 0.0004 cholesterol-ester-9,12,15,18-tetraco + 0.0004 cholesterol-ester-9-eicose + 0.0004 cholesterol-ester-9-heptade + 0.0004 cholesterol-ester-9-octa + 0.0004 cholesterol-ester-9-tetrade + 0.1083 cholesterol-ester-arach + 0.025 cholesterol-ester-cis-vac + 0.0215 cholesterol-ester-dihomo-gamma + 0.0004 cholesterol-ester-docosa + 0.0004 cholesterol-ester-eico + 0.0029 cholesterol-ester-gamma-lin + 0.0004 cholesterol-ester-heneico + 0.0004 cholesterol-ester-hepta + 0.0004 cholesterol-ester-hexacosa + 0.0004 cholesterol-ester-hexecose + 0.0004 cholesterol-ester-laur + 0.1915 cholesterol-ester-lin + 0.0084 cholesterol-ester-linolen + 0.0133 cholesterol-ester-myrist + 0.0004 cholesterol-ester-nanode + 0.1545 cholesterol-ester-ol + 0.222 cholesterol-ester-palm + 0.0219 cholesterol-ester-palmn + 0.0004 cholesterol-ester-penta + 0.1498 cholesterol-ester-stea + 0.0004 cholesterol-ester-tetraco + 0.0004 cholesterol-ester-trico + 0.0004 cholesterol-ester-tridec  (lysosome)

15. MAR05244
   165 2-lysolecithin pool + apoB100 + 7 apoE + 500 cholesterol + 1645 cholesterol-ester pool + H+ + 2165 PC-LD pool + 185 PE-LD pool + PI pool + 755 SM pool + 10385 TAG-VLDL pool -> VLDL  (endoplasmic reticulum) Closed in the default model.

16. MAR05247
   chylomicron remnant -> 2-lysolecithin pool + apoB48 + apoE + 2 cholesterol + 3 cholesterol-ester pool + 2 H+ + PC-LD pool + PE-LD pool + PI pool + PS-LD pool + SM pool + 90 TAG-chylomicron pool  (lysosome)

17. MAR09022
   TAG-extraction -> 0.5 TAG-chylomicron pool + 0.5 TAG-VLDL pool  (extracellular)

18. 1-acylglycerol-3-phosphate pool formation and breakdown
   1-acylglycerol-3P pool <-> 0.0004 1-acylglycerol-3P-10,13,16,19-doco + 0.0004 1-acylglycerol-3P-10,13,16-docosa + 0.0004 1-acylglycerol-3P-10-heptade + 0.0004 1-acylglycerol-3P-11,14,17-eico + 0.0004 1-acylglycerol-3P-11,14-eicosa + 0.0004 1-acylglycerol-3P-11-docose + 0.0004 1-acylglycerol-3P-11-eico + 0.0004 1-acylglycerol-3P-12,15,18,21-tetra + 0.0004 1-acylglycerol-3P-13,16,19-doco + 0.0004 1-acylglycerol-3P-13,16-docosa + 0.0004 1-acylglycerol-3P-13-docose + 0.0004 1-acylglycerol-3P-13-eicose + 0.0004 1-acylglycerol-3P-13-octade + 0.0004 1-acylglycerol-3P-15-tetra + 0.0278 1-acylglycerol-3P-4,7,10,13,16,19-doco + 0.0038 1-acylglycerol-3P-4,7,10,13,16-docosa + 0.0116 1-acylglycerol-3P-5,8,11,14,17-eico + 0.0004 1-acylglycerol-3P-5,8,11-eico + 0.0004 1-acylglycerol-3P-5-tetrade + 0.0004 1-acylglycerol-3P-6,9,12,15,18,21-tetra + 0.0004 1-acylglycerol-3P-6,9,12,15,18-tetraco + 0.0025 1-acylglycerol-3P-6,9,12,15-octa + 0.0004 1-acylglycerol-3P-6,9-octa + 0.0059 1-acylglycerol-3P-7,10,13,16,19-docosa + 0.0014 1-acylglycerol-3P-7,10,13,16-docosa + 0.0004 1-acylglycerol-3P-7-hexade + 0.0004 1-acylglycerol-3P-7-octade + 0.0004 1-acylglycerol-3P-7-tetrade + 0.0115 1-acylglycerol-3P-8,11,14,17-eico + 0.0004 1-acylglycerol-3P-8,11-eico + 0.0004 1-acylglycerol-3P-9,12,15,18,21-tetra + 0.0004 1-acylglycerol-3P-9,12,15,18-tetraco + 0.0004 1-acylglycerol-3P-9-eicose + 0.0004 1-acylglycerol-3P-9-heptade + 0.0004 1-acylglycerol-3P-9-octade + 0.0004 1-acylglycerol-3P-9-tetrade + 0.1083 1-acylglycerol-3P-arach + 0.025 1-acylglycerol-3P-cis-vac + 0.0215 1-acylglycerol-3P-dihomo-gamma + 0.0004 1-acylglycerol-3P-docosa + 0.0004 1-acylglycerol-3P-eico + 0.0029 1-acylglycerol-3P-gamma-lin + 0.0004 1-acylglycerol-3P-heneico + 0.0004 1-acylglycerol-3P-heptade + 0.0004 1-acylglycerol-3P-hexacosa + 0.0004 1-acylglycerol-3P-hexecose + 0.0004 1-acylglycerol-3P-laur + 0.1915 1-acylglycerol-3P-lin + 0.0084 1-acylglycerol-3P-linolen + 0.0133 1-acylglycerol-3P-myrist + 0.0004 1-acylglycerol-3P-nanode + 0.1545 1-acylglycerol-3P-ol + 0.222 1-acylglycerol-3P-palm + 0.0219 1-acylglycerol-3P-palmn + 0.0004 1-acylglycerol-3P-pentade + 0.1498 1-acylglycerol-3P-stea + 0.0004 1-acylglycerol-3P-tetraco + 0.0004 1-acylglycerol-3P-trico + 0.0004 1-acylglycerol-3P-tridec  (cytosol)

19. MAR00561
   0.0001 1-acylglycerol-3P-10,13,16,19-doco + 0.0001 1-acylglycerol-3P-10,13,16-docosa + 0.0001 1-acylglycerol-3P-10-heptade + 0.0001 1-acylglycerol-3P-11,14,17-eico + 0.0001 1-acylglycerol-3P-11,14-eicosa + 0.0001 1-acylglycerol-3P-11-docose + 0.0001 1-acylglycerol-3P-11-eico + 0.0001 1-acylglycerol-3P-12,15,18,21-tetra + 0.0001 1-acylglycerol-3P-13,16,19-doco + 0.0001 1-acylglycerol-3P-13,16-docosa + 0.0001 1-acylglycerol-3P-13-docose + 0.0001 1-acylglycerol-3P-13-eicose + 0.0001 1-acylglycerol-3P-13-octade + 0.0001 1-acylglycerol-3P-15-tetra + 0.0081 1-acylglycerol-3P-4,7,10,13,16,19-doco + 0.0016 1-acylglycerol-3P-4,7,10,13,16-docosa + 0.0003 1-acylglycerol-3P-5,8,11,14,17-eico + 0.0001 1-acylglycerol-3P-5,8,11-eico + 0.0001 1-acylglycerol-3P-5-tetrade + 0.0001 1-acylglycerol-3P-6,9,12,15,18,21-tetra + 0.0001 1-acylglycerol-3P-6,9,12,15,18-tetraco + 0.0025 1-acylglycerol-3P-6,9,12,15-octa + 0.0001 1-acylglycerol-3P-6,9-octa + 0.0018 1-acylglycerol-3P-7,10,13,16,19-docosa + 0.0032 1-acylglycerol-3P-7,10,13,16-docosa + 0.0229 1-acylglycerol-3P-7-hexade + 0.0001 1-acylglycerol-3P-7-octade + 0.0001 1-acylglycerol-3P-7-tetrade + 0.0001 1-acylglycerol-3P-8,11,14,17-eico + 0.0001 1-acylglycerol-3P-8,11-eico + 0.0001 1-acylglycerol-3P-9,12,15,18,21-tetra + 0.0001 1-acylglycerol-3P-9,12,15,18-tetraco + 0.0001 1-acylglycerol-3P-9-eicose + 0.0001 1-acylglycerol-3P-9-heptade + 0.0001 1-acylglycerol-3P-9-octade + 0.0001 1-acylglycerol-3P-9-tetrade + 0.0521 1-acylglycerol-3P-arach + 0.0217 1-acylglycerol-3P-cis-vac + 0.0023 1-acylglycerol-3P-dihomo-gamma + 0.0001 1-acylglycerol-3P-docosa + 0.0001 1-acylglycerol-3P-eico + 0.003 1-acylglycerol-3P-gamma-lin + 0.0001 1-acylglycerol-3P-heneico + 0.0001 1-acylglycerol-3P-heptade + 0.0001 1-acylglycerol-3P-hexacosa + 0.0001 1-acylglycerol-3P-hexecose + 0.0001 1-acylglycerol-3P-laur + 0.281 1-acylglycerol-3P-lin + 0.0119 1-acylglycerol-3P-linolen + 0.0024 1-acylglycerol-3P-myrist + 0.0001 1-acylglycerol-3P-nanode + 0.4226 1-acylglycerol-3P-ol + 0.12 1-acylglycerol-3P-palm + 0.0001 1-acylglycerol-3P-palmn + 0.0001 1-acylglycerol-3P-pentade + 0.0384 1-acylglycerol-3P-stea + 0.0001 1-acylglycerol-3P-tetraco + 0.0001 1-acylglycerol-3P-trico + 0.0001 1-acylglycerol-3P-tridec -> 1-acylglycerol-3P-bile-PC pool  (cytosol)
   Evidence: PMID 3111757 Closed in the default model.

20. acyl-CoA pool formation and breakdown
   acyl-CoA pool -> 0.0004 (10Z)-heptadecenoyl-CoA + 0.0004 (11Z)-docosenoyl-CoA + 0.0004 (11Z)-eicosenoyl-CoA + 0.0004 (11Z,14Z)-eicosadienoyl-CoA + 0.0004 (11Z,14Z,17Z)-eicosatrienoyl-CoA + 0.0004 (13Z)-docosenoyl-CoA + 0.0004 (13Z)-eicosenoyl-CoA + 0.0004 (13Z)-octadecenoyl-CoA + 0.0004 (13Z,16Z)-docosadienoyl-CoA + 0.0004 (15Z)-tetracosenoyl-CoA + 0.0038 (4Z,7Z,10Z,13Z,16Z)-docosapentaenoyl-CoA + 0.0278 (4Z,7Z,10Z,13Z,16Z,19Z)-docosahexaenoyl-CoA + 0.0004 (5Z,8Z,11Z)-eicosatrienoyl-CoA + 0.0116 (5Z,8Z,11Z,14Z,17Z)-eicosapentaenoyl-CoA + 0.0004 (6Z,9Z)-octadecadienoyl-CoA + 0.0025 (6Z,9Z,12Z,15Z)-octadecatetraenoyl-CoA + 0.0004 (6Z,9Z,12Z,15Z,18Z)-tetracosapentaenoyl-CoA + 0.0004 (6Z,9Z,12Z,15Z,18Z,21Z)-tetracosahexaenoyl-CoA + 0.0004 (7Z)-octadecenoyl-CoA + 0.0004 (7Z)-tetradecenoyl-CoA + 0.0014 (7Z,10Z,13Z,16Z)-docosatetraenoyl-CoA + 0.0059 (7Z,10Z,13Z,16Z,19Z)-docosapentaenoyl-CoA + 0.0004 (8Z,11Z)-eicosadienoyl-CoA + 0.0115 (8Z,11Z,14Z,17Z)-eicosatetraenoyl-CoA + 0.0004 (9E)-octadecenoyl-CoA + 0.0004 (9E)-tetradecenoyl-CoA + 0.0004 (9Z,12Z,15Z,18Z)-tetracosatetraenoyl-CoA + 0.0004 (9Z,12Z,15Z,18Z,21Z)-tetracosapentaenoyl-CoA + 0.0004 10,13,16,19-docosatetraenoyl-CoA + 0.0004 10,13,16-docosatrienoyl-CoA + 0.0004 12,15,18,21-tetracosatetraenoyl-CoA + 0.0004 13,16,19-docosatrienoyl-CoA + 0.0004 5-tetradecenoyl-CoA + 0.0004 7-hexadecenoyl-CoA + 0.0004 9-eicosenoyl-CoA + 0.0004 9-heptadecenoyl-CoA + 0.1083 arachidonyl-CoA + 0.025 cis-vaccenoyl-CoA + 0.0215 dihomo-gamma-linolenoyl-CoA + 0.0004 docosanoyl-CoA + 0.0004 eicosanoyl-CoA + 0.0029 gamma-linolenoyl-CoA + 0.0004 heneicosanoyl-CoA + 0.0004 heptadecanoyl-CoA + 0.0004 hexacosanoyl-CoA + 0.0004 hexacosenoyl-CoA + 0.0004 lauroyl-CoA + 0.0084 linolenoyl-CoA + 0.1915 linoleoyl-CoA + 0.0133 myristoyl-CoA + 0.0004 nonadecanoyl-CoA + 0.1545 oleoyl-CoA + 0.0219 palmitoleoyl-CoA + 0.222 palmitoyl-CoA + 0.0004 pentadecanoyl-CoA + 0.1498 stearoyl-CoA + 0.0004 tetracosanoyl-CoA + 0.0004 tricosanoyl-CoA + 0.0004 tridecanoyl-CoA  (cytosol) Closed in the default model.

21. MAR00553
   0.0001 (10Z)-heptadecenoyl-CoA + 0.0001 (11Z)-docosenoyl-CoA + 0.0001 (11Z)-eicosenoyl-CoA + 0.0001 (11Z,14Z)-eicosadienoyl-CoA + 0.0001 (11Z,14Z,17Z)-eicosatrienoyl-CoA + 0.0001 (13Z)-docosenoyl-CoA + 0.0001 (13Z)-eicosenoyl-CoA + 0.0001 (13Z)-octadecenoyl-CoA + 0.0001 (13Z,16Z)-docosadienoyl-CoA + 0.0001 (15Z)-tetracosenoyl-CoA + 0.0016 (4Z,7Z,10Z,13Z,16Z)-docosapentaenoyl-CoA + 0.0081 (4Z,7Z,10Z,13Z,16Z,19Z)-docosahexaenoyl-CoA + 0.0001 (5Z,8Z,11Z)-eicosatrienoyl-CoA + 0.0003 (5Z,8Z,11Z,14Z,17Z)-eicosapentaenoyl-CoA + 0.0001 (6Z,9Z)-octadecadienoyl-CoA + 0.0025 (6Z,9Z,12Z,15Z)-octadecatetraenoyl-CoA + 0.0001 (6Z,9Z,12Z,15Z,18Z)-tetracosapentaenoyl-CoA + 0.0001 (6Z,9Z,12Z,15Z,18Z,21Z)-tetracosahexaenoyl-CoA + 0.0001 (7Z)-octadecenoyl-CoA + 0.0001 (7Z)-tetradecenoyl-CoA + 0.0032 (7Z,10Z,13Z,16Z)-docosatetraenoyl-CoA + 0.0018 (7Z,10Z,13Z,16Z,19Z)-docosapentaenoyl-CoA + 0.0001 (8Z,11Z)-eicosadienoyl-CoA + 0.0001 (8Z,11Z,14Z,17Z)-eicosatetraenoyl-CoA + 0.0001 (9E)-octadecenoyl-CoA + 0.0001 (9E)-tetradecenoyl-CoA + 0.0001 (9Z,12Z,15Z,18Z)-tetracosatetraenoyl-CoA + 0.0001 (9Z,12Z,15Z,18Z,21Z)-tetracosapentaenoyl-CoA + 0.0001 10,13,16,19-docosatetraenoyl-CoA + 0.0001 10,13,16-docosatrienoyl-CoA + 0.0001 12,15,18,21-tetracosatetraenoyl-CoA + 0.0001 13,16,19-docosatrienoyl-CoA + 0.0001 5-tetradecenoyl-CoA + 0.0229 7-hexadecenoyl-CoA + 0.0001 9-eicosenoyl-CoA + 0.0001 9-heptadecenoyl-CoA + 0.0521 arachidonyl-CoA + 0.0217 cis-vaccenoyl-CoA + 0.0023 dihomo-gamma-linolenoyl-CoA + 0.0001 docosanoyl-CoA + 0.0001 eicosanoyl-CoA + 0.003 gamma-linolenoyl-CoA + 0.0001 heneicosanoyl-CoA + 0.0001 heptadecanoyl-CoA + 0.0001 hexacosanoyl-CoA + 0.0001 hexacosenoyl-CoA + 0.0001 lauroyl-CoA + 0.0119 linolenoyl-CoA + 0.281 linoleoyl-CoA + 0.0024 myristoyl-CoA + 0.0001 nonadecanoyl-CoA + 0.4226 oleoyl-CoA + 0.0001 palmitoleoyl-CoA + 0.12 palmitoyl-CoA + 0.0001 pentadecanoyl-CoA + 0.0384 stearoyl-CoA + 0.0001 tetracosanoyl-CoA + 0.0001 tricosanoyl-CoA + 0.0001 tridecanoyl-CoA -> acyl-CoA-bile-PC pool  (cytosol)
   Evidence: PMID 3111757 Closed in the default model.

22. cholesterol-ester pool formation and breakdown
   cholesterol-ester pool <-> 0.0004 cholesterol-ester-10,13,16,19-docosa + 0.0004 cholesterol-ester-10,13,16-docosa + 0.0004 cholesterol-ester-10-hepta + 0.0004 cholesterol-ester-11,14,17-eico + 0.0004 cholesterol-ester-11,14-eicosa + 0.0004 cholesterol-ester-11-docose + 0.0004 cholesterol-ester-11-eico + 0.0004 cholesterol-ester-12,15,18,21-tetracosa + 0.0004 cholesterol-ester-13,16,19-doco + 0.0004 cholesterol-ester-13,16-docosa + 0.0004 cholesterol-ester-13-docose + 0.0004 cholesterol-ester-13-eicose + 0.0004 cholesterol-ester-13-octade + 0.0004 cholesterol-ester-15-tetra + 0.0278 cholesterol-ester-4,7,10,13,16,19-doco + 0.0038 cholesterol-ester-4,7,10,13,16-docosa + 0.0116 cholesterol-ester-5,8,11,14,17-eico + 0.0004 cholesterol-ester-5,8,11-eico + 0.0004 cholesterol-ester-5-tetra + 0.0004 cholesterol-ester-6,9,12,15,18,21-tetra + 0.0004 cholesterol-ester-6,9,12,15,18-tetraco + 0.0025 cholesterol-ester-6,9,12,15-octa + 0.0004 cholesterol-ester-6,9-octa + 0.0059 cholesterol-ester-7,10,13,16,19-docosa + 0.0014 cholesterol-ester-7,10,13,16-docosa + 0.0004 cholesterol-ester-7-hexa + 0.0004 cholesterol-ester-7-octade + 0.0004 cholesterol-ester-7-tetrade + 0.0115 cholesterol-ester-8,11,14,17-eico + 0.0004 cholesterol-ester-8,11-eico + 0.0004 cholesterol-ester-9,12,15,18,21-tetra + 0.0004 cholesterol-ester-9,12,15,18-tetraco + 0.0004 cholesterol-ester-9-eicose + 0.0004 cholesterol-ester-9-heptade + 0.0004 cholesterol-ester-9-octa + 0.0004 cholesterol-ester-9-tetrade + 0.1083 cholesterol-ester-arach + 0.025 cholesterol-ester-cis-vac + 0.0215 cholesterol-ester-dihomo-gamma + 0.0004 cholesterol-ester-docosa + 0.0004 cholesterol-ester-eico + 0.0029 cholesterol-ester-gamma-lin + 0.0004 cholesterol-ester-heneico + 0.0004 cholesterol-ester-hepta + 0.0004 cholesterol-ester-hexacosa + 0.0004 cholesterol-ester-hexecose + 0.0004 cholesterol-ester-laur + 0.1915 cholesterol-ester-lin + 0.0084 cholesterol-ester-linolen + 0.0133 cholesterol-ester-myrist + 0.0004 cholesterol-ester-nanode + 0.1545 cholesterol-ester-ol + 0.222 cholesterol-ester-palm + 0.0219 cholesterol-ester-palmn + 0.0004 cholesterol-ester-penta + 0.1498 cholesterol-ester-stea + 0.0004 cholesterol-ester-tetraco + 0.0004 cholesterol-ester-trico + 0.0004 cholesterol-ester-tridec  (endoplasmic reticulum)

23. MAR00031
   0.19 1,2-diacylglycerol-LD-TAG pool + 0.0014 1-acyl-PE pool + 0.0024 1-radyl-2-acyl-sn-glycero-3-phosphocholine + 0.0006 2-lysolecithin pool + 0.005 cholesterol + 0.34 cholesterol-ester pool + 0.0008 O-1-alk-1-enyl-2-acyl-sn-glycero-3-phosphoethanolamine + 0.0092 PC-LD pool + 0.0034 PE-LD pool + 0.0016 PI pool + 0.0002 PS-LD pool + 0.0004 SM pool + 0.44 TAG-LD pool + 0.005 fatty acid pool -> lipid droplet  (cytosol)
   Genes: PLIN3 or FITM1 or PLIN2 or PLIN1 or PLIN4 or BSCL2 or CIDEA or FITM2 Closed in the default model.

24. MAR00032
   lipid droplet -> 0.19 1,2-diacylglycerol-LD-TAG pool + 0.0014 1-acyl-PE pool + 0.0024 1-radyl-2-acyl-sn-glycero-3-phosphocholine + 0.0006 2-lysolecithin pool + 0.005 cholesterol + 0.34 cholesterol-ester pool + 0.0008 O-1-alk-1-enyl-2-acyl-sn-glycero-3-phosphoethanolamine + 0.0092 PC-LD pool + 0.0034 PE-LD pool + 0.0016 PI pool + 0.0002 PS-LD pool + 0.0004 SM pool + 0.44 TAG-LD pool + 0.005 fatty acid pool  (cytosol)
   Genes: PRKACA or PRKACB or PRKACG or FABP4 or PPP1CA or PPP1CC or PPP1CB Closed in the default model.

25. Fatty acid pool formation and breakdown
   fatty acid pool <-> 0.0004 (10Z)-heptadecenoic acid + 0.0004 (11Z,14Z)-eicosadienoic acid + 0.0004 (11Z,14Z,17Z)-eicosatrienoic acid + 0.0004 (13Z)-eicosenoic acid + 0.0004 (13Z)-octadecenoic acid + 0.0004 (13Z,16Z)-docosadienoic acid + 0.0038 (4Z,7Z,10Z,13Z,16Z)-DPA + 0.0004 (6Z,9Z)-octadecadienoic acid + 0.0004 (6Z,9Z,12Z,15Z,18Z)-TPA + 0.0004 (6Z,9Z,12Z,15Z,18Z,21Z)-THA + 0.0004 (7Z)-octadecenoic acid + 0.0004 (7Z)-tetradecenoic acid + 0.0004 (9E)-tetradecenoic acid + 0.0004 (9Z,12Z,15Z,18Z)-TTA + 0.0004 (9Z,12Z,15Z,18Z,21Z)-TPA + 0.0004 10,13,16,19-docosatetraenoic acid + 0.0004 10,13,16-docosatriynoic acid + 0.0004 12,15,18,21-tetracosatetraenoic acid + 0.0004 13,16,19-docosatrienoic acid + 0.0004 7-palmitoleic acid + 0.0004 8,11-eicosadienoic acid + 0.0004 9-eicosenoic acid + 0.0004 9-heptadecylenic acid + 0.0014 adrenic acid + 0.1083 arachidonate + 0.0004 behenic acid + 0.0004 cerotic acid + 0.0004 cis-cetoleic acid + 0.0004 cis-erucic acid + 0.0004 cis-gondoic acid + 0.025 cis-vaccenic acid + 0.0278 DHA + 0.0215 dihomo-gamma-linolenate + 0.0059 DPA + 0.0004 eicosanoate + 0.0004 elaidate + 0.0116 EPA + 0.0029 gamma-linolenate + 0.0004 henicosanoic acid + 0.0004 lauric acid + 0.0004 lignocerate + 0.1915 linoleate + 0.0084 linolenate + 0.0004 margaric acid + 0.0004 mead acid + 0.0133 myristic acid + 0.0004 nervonic acid + 0.0004 nonadecylic acid + 0.1545 oleate + 0.0115 omega-3-arachidonic acid + 0.222 palmitate + 0.0219 palmitolate + 0.0004 pentadecylic acid + 0.0004 physeteric acid + 0.1498 stearate + 0.0025 stearidonic acid + 0.0004 tricosanoic acid + 0.0004 tridecylic acid + 0.0004 ximenic acid  (cytosol)

Genes: MGLL, ABHD12, ABHD6, LPL, PLIN3, FITM1, PLIN2, PLIN1, PLIN4, BSCL2, CIDEA, FITM2, PRKACA, PRKACB, PRKACG, FABP4, PPP1CA, PPP1CC, PPP1CB